Exchange reactions in an organism or community that the file does not name
Subsystem of model (LabFisUFV/KmarxianusEthanol), a genome-scale metabolic model of an organism or community that the file does not name. It holds 57 reactions.

Boundary reactions, extracellular, both ways: H2O; H+; oxygen; D-glucose; sulphate; phosphate; myo-inositol; iron; thiamine; (R)-pantothenate; (S)-3-methyl-2-oxopentanoate; 2-oxoglutarate; 5-aminolevulinate; 5-formyltetrahydrofolic acid; acetate; adenosine; alpha-D-glucosamine 6-phosphate; carbon dioxide; cytidine; D-mannose; decanoate; deoxycytidine; ergosterol; ethanol; glutathione; L-alanine; L-arginine; L-asparagine; L-aspartate; L-cysteine; L-glutamate; L-glutamine; L-glycine; L-histidine; L-leucine; L-lysine; L-methionine; L-ornithine; L-phenylalanine; L-proline; L-threonine; L-tryptophan; L-tyrosine; L-valine; laurate; linoleate; myristate; NMN; oleate; palmitate; palmitoleate; riboflavin; S-adenosyl-L-methionine; stearate; trehalose; urea; uridine.